D-Amino acid metabolism - Lactobacillus helveticus DPC 4571
KEGG pathway lhe00470
Organism: Lactobacillus helveticus DPC 4571 (Prokaryotes > Bacteria > Bacilli > Lactobacillus)
Derived from the reference map by orthology, which does not show that the pathway is active here.
Class: Metabolism > Metabolism of other amino acids

[Reactions]
  L-Alanine <=> D-Alanine (R00401, EC 5.1.1.1). Catalysed by alanine racemase: lhv_0285.
  D-Alanine => D-Alanyl-D-alanine. ATP + 2 D-Alanine <=> ADP + Orthophosphate + D-Alanyl-D-alanine (R01150, EC 6.3.2.4). Catalysed by D-alanine-D-alanine ligase: lhv_0143.
  D-Alanine => O-D-Alanyl-poly(ribitol phosphate). ATP + D-Alanine + Poly(ribitol phosphate) <=> AMP + Diphosphate + O-D-Alanyl-poly(ribitol phosphate) (R02718, EC 6.1.1.13). Catalysed by D-alanine--poly(phosphoribitol) ligase subunit 1: lhv_2060; D-alanine--poly(phosphoribitol) ligase subunit 2: lhv_2058.
  L-Aspartate <=> D-Aspartate (R00491, EC 5.1.1.13). Catalysed by aspartate racemase: lhv_1852.
  D-Glutamine => D-Glutamate. D-Glutamine + H2O <=> D-Glutamate + Ammonia (R01579, EC 3.5.1.2). Catalysed by phosphoribosylformylglycinamidine synthase subunit PurQ / glutaminase: lhv_1530.
  D-Glutamate => UDP-N-acetylmuramoyl-L-alanyl-D-glutamate. ATP + UDP-N-acetylmuramoyl-L-alanine + D-Glutamate <=> ADP + Orthophosphate + UDP-N-acetylmuramoyl-L-alanyl-D-glutamate (R02783, EC 6.3.2.9). Catalysed by UDP-N-acetylmuramoylalanine--D-glutamate ligase: lhv_0855.
  L-Glutamate <=> D-Glutamate (R00260, EC 5.1.1.3). Catalysed by glutamate racemase: lhv_0449.
  LL-2,6-Diaminoheptanedioate <=> meso-2,6-Diaminoheptanedioate (R02735, EC 5.1.1.7). Catalysed by diaminopimelate epimerase: lhv_0902.
  meso-2,6-Diaminoheptanedioate => L-Lysine. meso-2,6-Diaminoheptanedioate <=> L-Lysine + CO2 (R00451, EC 4.1.1.20). Catalysed by diaminopimelate decarboxylase: lhv_0905.
